Starch and sucrose metabolism in Streptococcus mutans TCI 125
Subsystem of AGORA2 Streptococcus mutans TCI 125, a genome-scale metabolic model of Streptococcus mutans TCI 125, version 2.01. It holds 20 reactions and 15 genes.

- Maltose + maltotriose => D-glucose + Maltotetraose in the cytosol. Amylomaltase (maltotriose) (EC 2.4.1.25), encoded by K75_RS0106890. MetaNetX MNXR94163.
- H2O + alpha-Methyl-D-glucoside <=> D-glucose + methanol in the cytosol. beta-glucosidase (methyl-alpha-D-glucoside) (EC 3.2.1.21), encoded by K75_RS0104335. MetaNetX MNXR94312.
- H2O + beta-Methylglucoside <=> D-glucose + methanol in the cytosol. beta-glucosidase (EC 3.2.1.21), encoded by K75_RS0104335. MetaNetX MNXR94313.
- 2 Sucrose <=> 1F-beta-D-Fructosylsucrose + D-glucose in the cytosol. Sucrose:sucrose 1F-beta-D-fructosyltransferase, encoded by I6L88_RS06755 or K75_RS0102030.
- Maltose + Maltotetraose => D-glucose + maltopentaose in the cytosol. Amylomaltase (maltotetraose) (EC 2.4.1.25), encoded by K75_RS0106890. MetaNetX MNXR94164.
- Maltose + maltopentaose => D-glucose + Maltohexaose in the cytosol. Amylomaltase (maltopentaose) (EC 2.4.1.25), encoded by K75_RS0106890. MetaNetX MNXR94165.
- Maltose + Maltohexaose => D-glucose + maltoheptaose in the cytosol. Amylomaltase (maltohexaose) (EC 2.4.1.25), encoded by K75_RS0106890. MetaNetX MNXR94166.
- maltoheptaose + phosphate <=> D-Glucose 1-phosphate + Maltohexaose in the cytosol. Maltodextrin phosphorylase (maltoheptaose) (EC 2.4.1.1), encoded by K75_RS0106885. MetaNetX MNXR39736.
- 3-Phospho-D-glyceroyl phosphate + D-Glucose 1-phosphate <=> 3-Phospho-D-glycerate + Alpha-D-Glucose 1,6-bisphosphate in the cytosol. 3 phospho D glyceroyl phosphate alpha D glucose 1 phosphate 6 phosphotransferase, encoded by K75_RS0105270. MetaNetX MNXR33785.
- maltopentaose + phosphate <=> D-Glucose 1-phosphate + Maltotetraose in the cytosol. Maltodextrin phosphorylase (maltopentaose) (EC 2.4.1.1), encoded by K75_RS0106885. MetaNetX MNXR83380.
- Maltohexaose + phosphate <=> D-Glucose 1-phosphate + maltopentaose in the cytosol. Maltodextrin phosphorylase (maltohexaose) (EC 2.4.1.1), encoded by K75_RS0106885. MetaNetX MNXR39735.
- 8 H2O + starch, structure 1 (1,6-{7[1,4-Glc], 4[1,4-Glc]}) => 8 D-glucose + starch, structure 2 (1,6-{2[1,4-Glc], [1,4-Glc]}) in the extracellular space. Alpha-Amylase, Extracellular (Strch1 -> Strch2), no gene assigned. MetaNetX MNXR95832.
- H2O + starch, structure 2 (1,6-{2[1,4-Glc], [1,4-Glc]}) => D-glucose + Maltose in the extracellular space. Oligo-1, 6-Glucosidase (Strch2 ->Strch3), Extracellular, no gene assigned. MetaNetX MNXR102084.
- cellobiose + H2O => 2 D-glucose in the cytosol. 1,4-beta-D-Glucan glucohydrolase (EC 3.2.1.21), encoded by K75_RS0104335. MetaNetX MNXR6106.
- H2O + Sucrose 6-phosphate => D-Fructose + D-Glucose 6-phosphate in the cytosol. beta-fructofuranosidase (EC 3.2.1.26), encoded by K75_RS0100335. MetaNetX MNXR82862.
- ADP alpha-D-glucoside(2-) => ADP + Glycogen + H+ in the cytosol. glycogen synthase (ADPGlc) (EC 2.4.1.21), encoded by K75_RS0106760. MetaNetX MNXR80378.
- Glycogen + phosphate => D-Glucose 1-phosphate in the cytosol. glycogen phosphorylase, encoded by K75_RS0106885 or (K75_RS0106755 or WP_002264846.1 or WP_002271171.1). MetaNetX MNXR93939.
- H2O + Maltose => 2 D-glucose in the cytosol. Alpha-Glucosidase (EC 3.2.1.20), encoded by (WP_002266724.1 or WP_002263582.1) or K75_RS0100455. KEGG R00028; MetaNetX MNXR101350.
- H2O + Maltose 6-phosphate => D-Glucose 6-phosphate + D-glucose in the cytosol. maltose-6-phosphate hydrolase (EC 3.2.1.122), no gene assigned. MetaNetX MNXR93691.
- H2O + alpha,alpha-Trehalose 6-phosphate => D-Glucose 6-phosphate + D-glucose in the cytosol. trehalose-6-phosphate hydrolase (EC 3.2.1.93), encoded by K75_RS01000000109770. MetaNetX MNXR93690.